One subsystem of 1292.160 (emmamglass/PATHGENN), a genome-scale metabolic model of Staphylococcus warneri: 13 reactions and 11 genes.
The model file names no subsystems; reactions are grouped by the subsystem or pathway that their identifiers have in BiGG, VMH, KEGG or MetaCyc, so a group may be only a fragment of its pathway.
The model names genes by KEGG entries, such as sdo:SD1155_09770. These are probably homologs, not this organism's own genes.

1. RXN-6321, EC 2.1.2.10
   5-Formyltetrahydrofolate + H+ => 5-10-Methenyltetrahydrofolate + H2O  (cytosol)
   Genes: sdo:SD1155_09770

2. N2-Formyl-N1-(5-phospho-D-ribosyl)glycinamide formyltransferase, EC 2.1.2.2
   N-Formyl-GAR + 2 H+ + Tetrahydrofolate <=> GAR + H2O + 5-10-Methenyltetrahydrofolate  (cytosol)
   Genes: sdo:SD1155_07640

3. Methenyltetrahydrofolate Cyclohydrolase, EC 3.5.4.9
   H+ + 10-Formyltetrahydrofolate <=> H2O + 5-10-Methenyltetrahydrofolate  (cytosol)
   Genes: sdo:SD1155_07595

4. Methylenetetrahydrofolate Dehydrogenase (Nadp+), EC 1.5.1.5
   NADPH + 5-10-Methenyltetrahydrofolate <=> NADP + 5-10-Methylenetetrahydrofolate  (cytosol)
   Genes: sdo:SD1155_07595

5. 5-Formyltetrahydrofolate Cyclo-Ligase, EC 6.3.3.2
   ATP + 5-Formyltetrahydrofolate => ADP + Phosphate + 5-10-Methenyltetrahydrofolate  (cytosol)
   Genes: rum:CK1_06990 or sdo:SD1155_09835

6. 5,6,7,8-Tetrahydrofolate:Nadp+ Oxidoreductase, EC 1.5.1.3
   Folate + 2 NADPH + 2 H+ <=> Tetrahydrofolate + 2 NADP  (cytosol)
   Genes: sdo:SD1155_09285

7. 5,6,7,8-tetrahydrofolate:NADP+ oxidoreductase, EC 1.5.1.3
   NADP + Tetrahydrofolate <=> NADPH + H+ + Dihydrofolate  (cytosol)
   Genes: sdo:SD1155_09285

8. Dihydrofolate:NAD+ oxidoreductase, EC 1.5.1.3
   Dihydrofolate + NAD <=> NADH + H+ + Folate  (cytosol)
   Genes: sdo:SD1155_09285

9. 5,6,7,8-Tetrahydrofolate:NAD+ oxidoreductase, EC 1.5.1.3
   2 NAD + Tetrahydrofolate <=> 2 NADH + 2 H+ + Folate  (cytosol)
   Genes: sdo:SD1155_09285

10. Dihydrofolate:NADP+ oxidoreductase, EC 1.5.1.3
   NADP + Dihydrofolate <=> NADPH + H+ + Folate  (cytosol)
   Genes: sdo:SD1155_09285

11. 5,6,7,8-Tetrahydrofolate:NAD+ oxidoreductase, EC 1.5.1.3
   NADH + H+ + Dihydrofolate <=> NAD + Tetrahydrofolate  (cytosol)
   Genes: sdo:SD1155_09285

12. 10-Formyltetrahydrofolate:L-methionyl-tRNA N-formyltransferase, EC 2.1.2.9
   L-Methionyl-tRNA + 10-Formyltetrahydrofolate <=> N-Formylmethionyl-tRNA + H+ + Tetrahydrofolate  (cytosol)
   Genes: tmr:Tmar_0918 or spas:STP1_2247 or eat:EAT1b_2867

13. Formate--Tetrahydrofolate Ligase, EC 6.3.4.3
   ATP + Formate + Tetrahydrofolate <=> ADP + Phosphate + 10-Formyltetrahydrofolate  (cytosol)
   Genes: asac:ATHSA_0965 or swa:A284_05120

Genes: sdo:SD1155_09285, sdo:SD1155_09770, rum:CK1_06990, sdo:SD1155_09835, tmr:Tmar_0918, spas:STP1_2247, eat:EAT1b_2867, sdo:SD1155_07640, asac:ATHSA_0965, swa:A284_05120, sdo:SD1155_07595

Subsystem: One carbon pool by folate